sterol:steryl ester interconversion (yeast) in an organism or community that the file does not name
Subsystem of bin_041 (David-Lee86/min-com-choc), a genome-scale metabolic model of an organism or community that the file does not name. It holds 4 reactions and 4 genes.

reaction | equation | compartment | EC | gene rule | PMID
RXN-15133: lanosterol esterase | lanosteryl oleate + H2O -> lanosterol + oleate + H+ | cytosol | - | bin_041_contig562_14_265_- | -
RXN-15132: lanosterol O-acyltransferase | oleoyl-CoA + lanosterol -> lanosteryl oleate + CoA | cytosol | - | (bin_041_contig143_3633_4439_-) or (bin_041_contig137_5567_6616_-) or (bin_041_contig143_3021_3287_-) | -
RXN-15135: ergosterol esterase | ergosteryl oleate + H2O -> ergosterol + oleate + H+ | cytosol | - | bin_041_contig562_14_265_- | -
RXN-15134: ergosterol O-acyltransferase | oleoyl-CoA + ergosterol -> ergosteryl oleate + CoA | cytosol | - | (bin_041_contig143_3633_4439_-) or (bin_041_contig137_5567_6616_-) or (bin_041_contig143_3021_3287_-) | -

Genes: bin_041_contig562_14_265_-, bin_041_contig143_3633_4439_-, bin_041_contig137_5567_6616_-, bin_041_contig143_3021_3287_-